Butanoate metabolism in Pelodictyon luteolum (strain DSM 273)
Subsystem of Path2Models BMID000000141543, a genome-scale metabolic model of Pelodictyon luteolum (strain DSM 273). It holds 12 reactions and 17 genes.
The model assigns no subsystems; reactions are grouped by the KEGG pathway of their KEGG reaction, so a group may be only a fragment of its pathway. Arrows are two-way because the pipeline did not curate directions.

1. Succinate-semialdehyde:NAD+ oxidoreductase (MNXR4909_i), EC 1.2.1.16, 1.2.1.24
   2 H(+) + NADH(2-) + succinate(2-) <-> 4-oxobutanoate + H2O + NAD(+)  (intracellular)
   Genes: Plut_0352
   KEGG R00713

2. R03544 (MNXR15352_i), EC 1.1.1.-
   H(+) + NADH(2-) + butanal <-> butan-1-ol + NAD(+)  (intracellular)
   Genes: MetaCyc_GHDM_952_MONOMER
   KEGG R03544

3. R03545 (MNXR5472_i), EC 1.1.1.-
   H(+) + butanal + NADPH <-> butan-1-ol + NADP(+)  (intracellular)
   KEGG R03545

4. Succinate-semialdehyde:NADP+ oxidoreductase (MNXR4910_i), EC 1.2.1.16, 1.2.1.79
   2 H(+) + succinate(2-) + NADPH <-> 4-oxobutanoate + H2O + NADP(+)  (intracellular)
   Genes: Plut_0352
   KEGG R00714

5. butanal:NADP+ oxidoreductase (CoA-acylating) (MNXR6304_i), EC 1.2.1.10, 1.2.1.57
   H(+) + butanoyl-CoA + NADPH <-> butanal + CoA + NADP(+)  (intracellular)
   KEGG R01173

6. butanoyl-CoA:phosphate butanoyltransferase (MNXR5821_i), EC 2.3.1.19
   CoA + butanoyl phosphate(2-) <-> butanoyl-CoA + phosphate  (intracellular)
   Genes: Plut_1074
   KEGG R01174

7. Succinate:ubiquinone oxidoreductase (MNXR35686_i), EC 1.3.5.1
   succinate(2-) + Ubiquinone <-> Ubiquinol + fumarate(2-)  (intracellular)
   Genes: Plut_1993 or Plut_1994 or Plut_1995 or Plut_2080 or Plut_2081 or Plut_2082
   KEGG R02164

8. pyruvate:pyruvate acetaldehydetransferase (decarboxylating) (MNXR392_i), EC 2.2.1.6, 4.1.3.18
   H(+) + 2 pyruvate <-> CO(2) + 2-acetyllactate  (intracellular)
   Genes: Plut_0605 or Plut_0608 or MetaCyc_GHDM_620_MONOMER
   KEGG R00006, R00226

9. 2-Acetolactate carboxy-lyase (MNXR391_i), EC 4.1.1.5
   H(+) + 2-acetyllactate <-> CO(2) + (R)-acetoin  (intracellular)
   Genes: Plut_1041 or MetaCyc_GHDM_1048_MONOMER
   KEGG R02947, R02948

10. pyruvate:ferredoxin 2-oxidoreductase (CoA-acetylating) (MNXR56605_i), EC 1.2.7.-, 1.2.7.1
   H(+) + CO(2) + reduced ferredoxin + acetyl-CoA(4-) <-> CoA + oxidized ferredoxin + pyruvate  (intracellular)
   Genes: Plut_1617 or Plut_0784
   KEGG R01196

11. Acetyl-CoA:formate C-acetyltransferase (MNXR4175_i), EC 1.97.1.4, 2.3.1.54
   CoA + pyruvate <-> acetyl-CoA(4-) + formate  (intracellular)
   Genes: Plut_0784
   KEGG R00212

12. acetyl-CoA: 4-hydroxybutanoate CoA transferase (MNXR16028_i), EC 2.8.3.-
   acetyl-CoA(4-) + 4-hydroxybutyrate <-> 4-hydroxybutyryl-CoA(4-) + acetate  (intracellular)
   Genes: MetaCyc_GHDM_2108_MONOMER
   KEGG R05336

Genes: Plut_0352, Plut_0605, Plut_0608, MetaCyc_GHDM_620_MONOMER, Plut_1074, Plut_1041, MetaCyc_GHDM_1048_MONOMER, Plut_1617, Plut_0784, Plut_1993, Plut_1994, Plut_1995, Plut_2080, Plut_2081, Plut_2082, MetaCyc_GHDM_952_MONOMER, MetaCyc_GHDM_2108_MONOMER